Pathway: Nucleotide metabolism - Triplophysa rosa
KEGG pathway tros01232
Organism: Triplophysa rosa (Eukaryotes > Animals > Fishes > Cypriniformes)
Genes are placed on KEGG's reference pathway by orthology. The organism may not use every step.
Class: Pathway map

Deoxyribonucleotide biosynthesis, ADP/GDP/CDP/UDP => dATP/dGTP/dCTP/dUTP (module M00053, complete in this genome):
Step 1: ADP => dADP. dADP + Thioredoxin disulfide + H2O <=> Thioredoxin + ADP (R02017, EC 1.17.4.1). Catalysed by ribonucleoside-diphosphate reductase subunit M1: 130548581, rrm1 (130570513); ribonucleoside-diphosphate reductase subunit M2: 130566292, rrm2b (130567251).
Step 2: dADP <=> dATP. ATP + dADP <=> ADP + dATP (R01137, EC 2.7.4.6). Catalysed by nucleoside-diphosphate kinase: 130550614, nme7 (130556497), nme4 (130562057), nme3 (130562060), nme6 (130566428), nme2a (130568867); adenylate/nucleoside-diphosphate kinase: ak9 (130565624).
Step 3: New starting compound: GDP => dGDP. dGDP + Thioredoxin disulfide + H2O <=> GDP + Thioredoxin (R02019, EC 1.17.4.1). Catalysed by ribonucleoside-diphosphate reductase subunit M1: 130548581, rrm1; ribonucleoside-diphosphate reductase subunit M2: 130566292, rrm2b.
Step 4: dGDP <=> dGTP. ATP + dGDP <=> ADP + dGTP (R01857, EC 2.7.4.6). Catalysed by nucleoside-diphosphate kinase: 130550614, nme7, nme4, nme3, nme6, nme2a; adenylate/nucleoside-diphosphate kinase: ak9.
Step 5: New starting compound: CDP => dCDP. dCDP + Thioredoxin disulfide + H2O <=> Thioredoxin + CDP (R02024, EC 1.17.4.1). Catalysed by ribonucleoside-diphosphate reductase subunit M1: 130548581, rrm1; ribonucleoside-diphosphate reductase subunit M2: 130566292, rrm2b.
Step 6: dCDP <=> dCTP. ATP + dCDP <=> ADP + dCTP (R02326, EC 2.7.4.6). Catalysed by nucleoside-diphosphate kinase: 130550614, nme7, nme4, nme3, nme6, nme2a; adenylate/nucleoside-diphosphate kinase: ak9.
Step 7: New starting compound: UDP <=> dUDP. dUDP + Thioredoxin disulfide + H2O <=> Thioredoxin + UDP (R02018, EC 1.17.4.1). Catalysed by ribonucleoside-diphosphate reductase subunit M1: 130548581, rrm1; ribonucleoside-diphosphate reductase subunit M2: 130566292, rrm2b.
Step 8: dUDP <=> dUTP. ATP + dUDP <=> ADP + dUTP (R02331, EC 2.7.4.6). Catalysed by nucleoside-diphosphate kinase: 130550614, nme7, nme4, nme3, nme6, nme2a; adenylate/nucleoside-diphosphate kinase: ak9.

Adenine ribonucleotide degradation, AMP => Urate (module M00958, complete in this genome):
Step 1: AMP => IMP. AMP + H2O <=> IMP + Ammonia (R00181, EC 3.5.4.6). Catalysed by AMP deaminase: ampd2a (130548740), ampd3a (130553885), ampd3b (130562427), ampd1 (130567676), ampd2b (130568421).
Step 2: IMP => Inosine. IMP + H2O <=> Inosine + Orthophosphate (R01126, EC 3.1.3.5). Catalysed by 5'-nucleotidase: 130546485, 130549910, 130551650, nt5c2b (130552608), nt5c2a (130558846), 130559346, 130559507, nt5c1ab (130560010), nt5c1aa (130567498), 130569349; 5'-nucleotidase: nt5e (130565585).
Step 3: From the substrate of step 1: AMP => Adenosine. AMP + H2O <=> Adenosine + Orthophosphate (R00183, EC 3.1.3.5). Catalysed by 5'-nucleotidase: 130546485, 130549910, 130551650, nt5c2b, nt5c2a, 130559346, 130559507, nt5c1ab, nt5c1aa, 130569349; 5'-nucleotidase: nt5e.
Step 4: Adenosine => Inosine. Adenosine + H2O <=> Inosine + Ammonia (R01560, EC 3.5.4.4). Catalysed by adenosine deaminase: ada (130545005); purine-nucleoside/S-methyl-5'-thioadenosine phosphorylase / adenosine deaminase: lacc1 (130556038); adenosine deaminase CECR1: ada2b (130547877), ada2a (130552240).
Step 5: Inosine <=> Hypoxanthine. Inosine + Orthophosphate <=> Hypoxanthine + alpha-D-Ribose 1-phosphate (R01863, EC 2.4.2.1). Catalysed by purine-nucleoside phosphorylase: pnp5b (130553823), pnp5a (130554699), pnp4b (130558261), pnp6 (130562779), pnp4a (130571555); purine-nucleoside/S-methyl-5'-thioadenosine phosphorylase / adenosine deaminase: lacc1.
Step 6: Hypoxanthine => Xanthine. Hypoxanthine + NAD+ + H2O <=> Xanthine + NADH + H+ (R01768, EC 1.17.1.4). Catalysed by xanthine dehydrogenase/oxidase: xdh (130560253). Alternatively: Hypoxanthine + Oxygen + H2O <=> Xanthine + Hydrogen peroxide (R01769, EC 1.17.3.2). Catalysed by xanthine dehydrogenase/oxidase: xdh.
Step 7: Xanthine => Urate. Xanthine + NAD+ + H2O <=> Urate + NADH + H+ (R02103, EC 1.17.1.4). Catalysed by xanthine dehydrogenase/oxidase: xdh. Alternatively: Xanthine + H2O + Oxygen <=> Urate + Hydrogen peroxide (R02107, EC 1.17.3.2). Catalysed by xanthine dehydrogenase/oxidase: xdh.

Pyrimidine deoxyribonucleotide biosynthesis, UDP => dTTP (module M00938, complete in this genome):
Step 1: UDP <=> dUDP. Reaction R02018 (130548581, rrm1, 130566292, rrm2b), as in step 7 of module M00053.
Step 2: dUDP <=> dUTP. Reaction R02331 (130550614, nme7, nme4, nme3, nme6, nme2a, ak9), as in step 8 of module M00053.
Step 3: dUTP => dUMP. dUTP + H2O <=> dUMP + Diphosphate (R02100, EC 3.6.1.23). Catalysed by dUTP diphosphatase: dut (130562526).
Step 4: dUMP => dTMP. dUMP + 5,10-Methylenetetrahydrofolate <=> Dihydrofolate + dTMP (R02101, EC 2.1.1.45). Catalysed by thymidylate synthase: 130548582, tyms (130560823).
Step 5: dTMP => dTDP. ATP + dTMP <=> ADP + dTDP (R02094, EC 2.7.4.9). Catalysed by dTMP kinase: dtymk (130549487).
Step 6: dTDP <=> dTTP. ATP + dTDP <=> ADP + dTTP (R02093, EC 2.7.4.6). Catalysed by nucleoside-diphosphate kinase: 130550614, nme7, nme4, nme3, nme6, nme2a; adenylate/nucleoside-diphosphate kinase: ak9.

Adenine ribonucleotide biosynthesis, IMP => ADP,ATP (module M00049, complete in this genome):
Step 1: IMP => N6-(1,2-Dicarboxyethyl)-AMP. GTP + IMP + L-Aspartate <=> GDP + Orthophosphate + N6-(1,2-Dicarboxyethyl)-AMP (R01135, EC 6.3.4.4). Catalysed by adenylosuccinate synthase: 130548575, adss2 (130559526), adss1 (130559975), adss2l (130570074).
Step 2: N6-(1,2-Dicarboxyethyl)-AMP => AMP. N6-(1,2-Dicarboxyethyl)-AMP <=> Fumarate + AMP (R01083, EC 4.3.2.2). Catalysed by adenylosuccinate lyase: adsl (130562181).
Step 3: AMP <=> ADP. ATP + AMP <=> 2 ADP (R00127, EC 2.7.4.3). Catalysed by adenylate kinase: ak5l (130548891), ak8 (130551363), ak5 (130554872), ak4 (130557107), ak7b (130560690), ak2 (130566672), ak1 (130567434); adenylate kinase: ak6 (130571469); adenylate/nucleoside-diphosphate kinase: ak9. Alternatively: Nucleoside triphosphate + AMP <=> NDP + ADP (R00333, EC 2.7.4.10). Catalysed by nucleoside-triphosphate--adenylate kinase: ak3 (130546126).
Step 4: ADP <=> ATP. ATP + NDP <=> ADP + Nucleoside triphosphate (R00331, EC 2.7.4.6). Catalysed by nucleoside-diphosphate kinase: 130550614, nme7, nme4, nme3, nme6, nme2a; adenylate/nucleoside-diphosphate kinase: ak9.

Guanine ribonucleotide biosynthesis, IMP => GDP,GTP (module M00050, complete in this genome):
Step 1: IMP => Xanthosine 5'-phosphate. IMP + NAD+ + H2O <=> Xanthosine 5'-phosphate + NADH + H+ (R01130, EC 1.1.1.205). Catalysed by IMP dehydrogenase: impdh1b (130547908), impdh1a (130562653), impdh2 (130567849).
Step 2: Xanthosine 5'-phosphate => GMP. ATP + Xanthosine 5'-phosphate + Ammonia <=> AMP + Diphosphate + GMP (R01230, EC 6.3.5.2). Catalysed by GMP synthase (glutamine-hydrolysing): gmps (130563072). Alternatively: ATP + Xanthosine 5'-phosphate + L-Glutamine + H2O <=> AMP + Diphosphate + GMP + L-Glutamate (R01231, EC 6.3.5.2). Catalysed by GMP synthase (glutamine-hydrolysing): gmps.
Step 3: GMP <=> GDP. ATP + GMP <=> ADP + GDP (R00332, EC 2.7.4.8). Catalysed by guanylate kinase: guk1a (130554586), guk1b (130568386).
Step 4: GDP <=> GTP. ATP + GDP <=> ADP + GTP (R00330, EC 2.7.4.6). Catalysed by nucleoside-diphosphate kinase: 130550614, nme7, nme4, nme3, nme6, nme2a; adenylate/nucleoside-diphosphate kinase: ak9.

Pyrimidine ribonucleotide biosynthesis, UMP => UDP/UTP,CDP/CTP (module M00052, complete in this genome):
Step 1: UMP <=> UDP. ATP + UMP <=> ADP + UDP (R00158, EC 2.7.4.14). Catalysed by UMP-CMP kinase: cmpk1 (130554309); UMP-CMP kinase 2, mitochondrial: cmpk2 (130560821).
Step 2: UDP <=> UTP. ATP + UDP <=> ADP + UTP (R00156, EC 2.7.4.6). Catalysed by nucleoside-diphosphate kinase: 130550614, nme7, nme4, nme3, nme6, nme2a; adenylate/nucleoside-diphosphate kinase: ak9.
Step 3: UTP => CTP. ATP + UTP + Ammonia <=> ADP + Orthophosphate + CTP (R00571, EC 6.3.4.2). Catalysed by CTP synthase: ctps1b (130558081), ctps1a (130566624). Alternatively: ATP + UTP + L-Glutamine + H2O <=> ADP + Orthophosphate + CTP + L-Glutamate (R00573, EC 6.3.4.2). Catalysed by CTP synthase: ctps1b, ctps1a.
Step 4: CTP <=> CDP. ATP + CDP <=> ADP + CTP (R00570, EC 2.7.4.6). Catalysed by nucleoside-diphosphate kinase: 130550614, nme7, nme4, nme3, nme6, nme2a; adenylate/nucleoside-diphosphate kinase: ak9.

Guanine ribonucleotide degradation, GMP => Urate (module M00959, complete in this genome):
Step 1: GMP => Guanosine. GMP + H2O <=> Guanosine + Orthophosphate (R01227, EC 3.1.3.5). Catalysed by 5'-nucleotidase: 130546485, 130549910, 130551650, nt5c2b, nt5c2a, 130559346, 130559507, nt5c1ab, nt5c1aa, 130569349; 5'-nucleotidase: nt5e.
Step 2: Guanosine <=> Guanine. Guanosine + Orthophosphate <=> Guanine + alpha-D-Ribose 1-phosphate (R02147, EC 2.4.2.1). Catalysed by purine-nucleoside phosphorylase: pnp5b, pnp5a, pnp4b, pnp6, pnp4a; purine-nucleoside/S-methyl-5'-thioadenosine phosphorylase / adenosine deaminase: lacc1.
Step 3: Guanine => Xanthine. Guanine + H2O <=> Xanthine + Ammonia (R01676, EC 3.5.4.3). Catalysed by guanine deaminase: gda (130567295).
Step 4: Xanthine => Urate. Reaction R02103 (xdh), as in step 7 of module M00958. Alternatively: Reaction R02107 (xdh), as in step 7 of module M00958.

Further reactions:
- ADP => AMP. ADP + H2O <=> AMP + Orthophosphate (R00122, EC 3.6.1.5). Catalysed by apyrase: entpd8 (130556397), entpd3 (130558062), entpd1 (130569507).
- Adenine <=> AMP. AMP + Diphosphate <=> Adenine + 5-Phospho-alpha-D-ribose 1-diphosphate (R00190, EC 2.4.2.7). Catalysed by adenine phosphoribosyltransferase: aprt (130559296).
- Hypoxanthine => IMP. IMP + Diphosphate <=> Hypoxanthine + 5-Phospho-alpha-D-ribose 1-diphosphate (R01132, EC 2.4.2.8). Catalysed by hypoxanthine phosphoribosyltransferase: hprt1l (130551991), hprt1 (130564195).
- GDP => GMP. GDP + H2O <=> GMP + Orthophosphate (R00328, EC 3.6.1.5, 3.6.1.6). Catalysed by apyrase: entpd8, entpd3, entpd1; ectonucleoside triphosphate diphosphohydrolase 5/6: entpd5a (130560332), entpd6 (130560717); soluble calcium-activated nucleotidase 1: cant1a (130560799), cant1b (130571388); ectonucleoside triphosphate diphosphohydrolase 4: entpd4 (130568432).
- GMP => IMP. IMP + Ammonia + NADP+ <=> GMP + NADPH + H+ (R01134, EC 1.7.1.7). Catalysed by GMP reductase: gmpr2 (130565386), gmpr (130566948).
- Deoxyguanosine => dGMP. ATP + Deoxyguanosine <=> ADP + dGMP (R01967, EC 2.7.1.113). Catalysed by deoxycitidine/deoxyadenosine/deoxyguanosine kinase: zgc:110540 (130570376), dck (130570589); deoxyguanosine kinase: dguok (130549210).
- dGMP => Deoxyguanosine. dGMP + H2O <=> Deoxyguanosine + Orthophosphate (R01968, EC 3.1.3.5, 3.1.3.89). Catalysed by 5'-nucleotidase: 130546485, 130549910, 130551650, nt5c2b, nt5c2a, 130559346, 130559507, nt5c1ab, nt5c1aa, 130569349; 5'-deoxynucleotidase: hddc2 (130566130); 5'-nucleotidase: nt5e.
- Deoxyguanosine <=> Guanine. Deoxyguanosine + Orthophosphate <=> Guanine + 2-Deoxy-D-ribose 1-phosphate (R01969, EC 2.4.2.1). Catalysed by purine-nucleoside phosphorylase: pnp5b, pnp5a, pnp4b, pnp6, pnp4a.
- Guanine => GMP. GMP + Diphosphate <=> Guanine + 5-Phospho-alpha-D-ribose 1-diphosphate (R01229, EC 2.4.2.8). Catalysed by hypoxanthine phosphoribosyltransferase: hprt1l, hprt1.
- dGMP <=> dGDP. ATP + dGMP <=> ADP + dGDP (R02090, EC 2.7.4.8). Catalysed by guanylate kinase: guk1a, guk1b.
- CDP => CMP. CDP + H2O <=> CMP + Orthophosphate (R00514, EC 3.6.1.5). Catalysed by apyrase: entpd8, entpd3, entpd1.
- UMP => Uridine. UMP + H2O <=> Uridine + Orthophosphate (R00963, EC 3.1.3.5). Catalysed by 5'-nucleotidase: 130546485, 130549910, 130551650, nt5c2b, nt5c2a, 130559346, 130559507, nt5c1ab, nt5c1aa, 130569349; 5'-nucleotidase: nt5e.
- Uridine => UMP. ATP + Uridine <=> ADP + UMP (R00964, EC 2.7.1.48). Catalysed by uridine kinase: uck2b (130554691), si:ch211-243j20.2 (130566123), uck2a (130567956), uckl1a (130568337), uck1 (130570132), uckl1b (130571764).
- Uridine => UMP. GTP + Uridine <=> GDP + UMP (R00968, EC 2.7.1.48). Catalysed by uridine kinase: uck2b, si:ch211-243j20.2, uck2a, uckl1a, uck1, uckl1b.
- Uridine <=> Uracil. Uridine + Orthophosphate <=> Uracil + alpha-D-Ribose 1-phosphate (R01876, EC 2.4.2.3). Catalysed by uridine phosphorylase: upp2 (130555999), upp1 (130558419).
- CMP => Cytidine. CMP + H2O <=> Cytidine + Orthophosphate (R00511, EC 3.1.3.5, 3.1.3.91). Catalysed by 5'-nucleotidase: 130546485, 130549910, 130551650, nt5c2b, nt5c2a, 130559346, 130559507, nt5c1ab, nt5c1aa, 130569349; 5'-nucleotidase: nt5e; 7-methylguanosine nucleotidase: nt5c3a (130557539), 130567518.
- Cytidine => CMP. ATP + Cytidine <=> ADP + CMP (R00513, EC 2.7.1.48). Catalysed by uridine kinase: uck2b, si:ch211-243j20.2, uck2a, uckl1a, uck1, uckl1b.
- CMP <=> CDP. ATP + CMP <=> ADP + CDP (R00512, EC 2.7.4.14). Catalysed by UMP-CMP kinase: cmpk1; UMP-CMP kinase 2, mitochondrial: cmpk2.
- Cytidine => CMP. GTP + Cytidine <=> GDP + CMP (R00517, EC 2.7.1.48). Catalysed by uridine kinase: uck2b, si:ch211-243j20.2, uck2a, uckl1a, uck1, uckl1b.
- Cytidine => Uridine. Cytidine + H2O <=> Uridine + Ammonia (R01878, EC 3.5.4.5). Catalysed by cytidine deaminase: cdaa (130545134), zgc:103586 (130549868), cdab (130571722), 130571723.
- dCTP => dCMP. dCTP + H2O <=> dCMP + Diphosphate (R01668, EC 3.6.1.12). Catalysed by dCTP diphosphatase: dctpp1 (130553108).
- dCMP => dUMP. dCMP + H2O <=> dUMP + Ammonia (R01663, EC 3.5.4.12). Catalysed by dCMP deaminase: dctd (130552416).
- dUMP => dUDP. ATP + dUMP <=> ADP + dUDP (R02098, EC 2.7.4.9). Catalysed by dTMP kinase: dtymk.
- dUMP => Deoxyuridine. dUMP + H2O <=> Deoxyuridine + Orthophosphate (R02102, EC 3.1.3.5, 3.1.3.89). Catalysed by 5'-nucleotidase: 130546485, 130549910, 130551650, nt5c2b, nt5c2a, 130559346, 130559507, nt5c1ab, nt5c1aa, 130569349; 5'-deoxynucleotidase: hddc2; 5'-nucleotidase: nt5e.
- Deoxyuridine => dUMP. ATP + Deoxyuridine <=> ADP + dUMP (R02099, EC 2.7.1.21). Catalysed by thymidine kinase: tk2 (130558812), tk1 (130571676).
- dCMP => Deoxycytidine. dCMP + H2O <=> Deoxycytidine + Orthophosphate (R01664, EC 3.1.3.5, 3.1.3.89). Catalysed by 5'-nucleotidase: 130546485, 130549910, 130551650, nt5c2b, nt5c2a, 130559346, 130559507, nt5c1ab, nt5c1aa, 130569349; 5'-deoxynucleotidase: hddc2; 5'-nucleotidase: nt5e.
- Deoxycytidine => dCMP. ATP + Deoxycytidine <=> ADP + dCMP (R01666, EC 2.7.1.74). Catalysed by deoxycitidine/deoxyadenosine/deoxyguanosine kinase: zgc:110540, dck.
- dCMP <=> dCDP. ATP + dCMP <=> ADP + dCDP (R01665, EC 2.7.4.14). Catalysed by UMP-CMP kinase: cmpk1; UMP-CMP kinase 2, mitochondrial: cmpk2.
- Deoxycytidine => Deoxyuridine. Deoxycytidine + H2O <=> Deoxyuridine + Ammonia (R02485, EC 3.5.4.5). Catalysed by cytidine deaminase: cdaa, zgc:103586, cdab, 130571723.
- dTMP => Thymidine. dTMP + H2O <=> Thymidine + Orthophosphate (R01569, EC 3.1.3.5, 3.1.3.89). Catalysed by 5'-nucleotidase: 130546485, 130549910, 130551650, nt5c2b, nt5c2a, 130559346, 130559507, nt5c1ab, nt5c1aa, 130569349; 5'-deoxynucleotidase: hddc2; 5'-nucleotidase: nt5e.
- Thymidine => dTMP. ATP + Thymidine <=> ADP + dTMP (R01567, EC 2.7.1.21). Catalysed by thymidine kinase: tk2, tk1.
- Thymidine <=> Thymine. Thymidine + Orthophosphate <=> Thymine + 2-Deoxy-D-ribose 1-phosphate (R01570, EC 2.4.2.4). Catalysed by thymidine phosphorylase: tymp (130547549).
- dTDP => dTMP. dTDP + H2O <=> dTMP + Orthophosphate (R02092, EC 3.6.1.5). Catalysed by apyrase: entpd8, entpd3, entpd1.
- dTTP => dTDP. dTTP + H2O <=> dTDP + Orthophosphate (R02095, EC 3.6.1.5). Catalysed by apyrase: entpd8, entpd3, entpd1.
- dTTP => dTMP. dTTP + H2O <=> dTMP + Diphosphate (R11323, EC 3.6.1.9, 3.6.1.-). Catalysed by ectonucleotide pyrophosphatase/phosphodiesterase family member 1/3: enpp1 (130566371), 130567310; putative bifunctional nucleoside triphosphate pyrophosphatase / methyltransferase: asmtl (130555987).
- Adenosine <=> AMP. ATP + Adenosine <=> ADP + AMP (R00185, EC 2.7.1.20). Catalysed by adenosine kinase: adka (130558860), adkb (130568796).
- Adenosine <=> Adenine. Adenosine + Orthophosphate <=> Adenine + alpha-D-Ribose 1-phosphate (R01561, EC 2.4.2.1). Catalysed by purine-nucleoside phosphorylase: pnp5b, pnp5a, pnp4b, pnp6, pnp4a; purine-nucleoside/S-methyl-5'-thioadenosine phosphorylase / adenosine deaminase: lacc1.
- Xanthine => Xanthosine 5'-phosphate. Xanthosine 5'-phosphate + Diphosphate <=> Xanthine + 5-Phospho-alpha-D-ribose 1-diphosphate (R02142, EC 2.4.2.8). Catalysed by hypoxanthine phosphoribosyltransferase: hprt1l, hprt1.
- Xanthosine 5'-phosphate => Xanthosine. Xanthosine 5'-phosphate + H2O <=> Xanthosine + Orthophosphate (R02719, EC 3.1.3.5). Catalysed by 5'-nucleotidase: 130546485, 130549910, 130551650, nt5c2b, nt5c2a, 130559346, 130559507, nt5c1ab, nt5c1aa, 130569349; 5'-nucleotidase: nt5e.
- Xanthosine <=> Xanthine. Xanthosine + Orthophosphate <=> Xanthine + alpha-D-Ribose 1-phosphate (R02297, EC 2.4.2.1). Catalysed by purine-nucleoside phosphorylase: pnp5b, pnp5a, pnp4b, pnp6, pnp4a.
- ATP => ADP. ATP + H2O <=> ADP + Orthophosphate (R00086, EC 3.6.1.15, 3.6.1.5, 3.6.1.-). Catalysed by adenosinetriphosphatase: 130549944, entpd2b (130569866); apyrase: entpd8, entpd3, entpd1; nucleoside-triphosphatase: ntpcr (130559332).
- ATP => AMP. ATP + H2O <=> AMP + Diphosphate (R00087, EC 3.6.1.9). Catalysed by ectonucleotide pyrophosphatase/phosphodiesterase family member 1/3: enpp1, 130567310.
- GTP => GDP. GTP + H2O <=> GDP + Orthophosphate (R00335, EC 3.6.1.5). Catalysed by apyrase: entpd8, entpd3, entpd1.
- GTP => GMP. GTP + H2O <=> GMP + Diphosphate (R00426, EC 3.6.1.9). Catalysed by ectonucleotide pyrophosphatase/phosphodiesterase family member 1/3: enpp1, 130567310.
- UTP => UDP. UTP + H2O <=> UDP + Orthophosphate (R00159, EC 3.6.1.5). Catalysed by apyrase: entpd8, entpd3, entpd1.
- UTP => UMP. UTP + H2O <=> UMP + Diphosphate (R00662, EC 3.6.1.9, 3.6.1.-). Catalysed by ectonucleotide pyrophosphatase/phosphodiesterase family member 1/3: enpp1, 130567310; putative bifunctional nucleoside triphosphate pyrophosphatase / methyltransferase: asmtl.
- CTP => CMP. CTP + H2O <=> CMP + Diphosphate (R00515, EC 3.6.1.9, 3.6.1.-). Catalysed by ectonucleotide pyrophosphatase/phosphodiesterase family member 1/3: enpp1, 130567310; putative bifunctional nucleoside triphosphate pyrophosphatase / methyltransferase: asmtl.
- CTP => CDP. CTP + H2O <=> CDP + Orthophosphate (R00569, EC 3.6.1.5). Catalysed by apyrase: entpd8, entpd3, entpd1.
- XTP => Xanthosine 5'-phosphate. XTP + H2O <=> Xanthosine 5'-phosphate + Diphosphate (R02720, EC 3.6.1.66). Catalysed by XTP/dITP diphosphohydrolase: itpa (130565984).
- dIDP <=> dITP. ATP + dIDP <=> ADP + dITP (R03530, EC 2.7.4.6). Catalysed by nucleoside-diphosphate kinase: 130550614, nme7, nme4, nme3, nme6, nme2a; adenylate/nucleoside-diphosphate kinase: ak9.
- dITP => 2'-Deoxyinosine 5'-phosphate. dITP + H2O <=> 2'-Deoxyinosine 5'-phosphate + Diphosphate (R03531, EC 3.6.1.66). Catalysed by XTP/dITP diphosphohydrolase: itpa.
- 2'-Deoxyinosine 5'-phosphate => Deoxyinosine. 2'-Deoxyinosine 5'-phosphate + H2O <=> Deoxyinosine + Orthophosphate (R12958, EC 3.1.3.5, 3.1.3.89). Catalysed by 5'-nucleotidase: 130546485, 130549910, 130551650, nt5c2b, nt5c2a, 130559346, 130559507, nt5c1ab, nt5c1aa, 130569349; 5'-deoxynucleotidase: hddc2; 5'-nucleotidase: nt5e.
- Deoxyinosine <=> Hypoxanthine. Deoxyinosine + Orthophosphate <=> Hypoxanthine + 2-Deoxy-D-ribose 1-phosphate (R02748, EC 2.4.2.1). Catalysed by purine-nucleoside phosphorylase: pnp5b, pnp5a, pnp4b, pnp6, pnp4a.
- dIDP => 2'-Deoxyinosine 5'-phosphate. dIDP + H2O <=> 2'-Deoxyinosine 5'-phosphate + Orthophosphate (R10235, EC 3.6.1.64). Catalysed by U8 snoRNA-decapping enzyme: zgc:103759 (130545186).
- ITP => IDP. ITP + H2O <=> IDP + Orthophosphate (R00719, EC 3.6.1.5). Catalysed by apyrase: entpd8, entpd3, entpd1.
- IDP <=> ITP. ATP + IDP <=> ADP + ITP (R00722, EC 2.7.4.6). Catalysed by nucleoside-diphosphate kinase: 130550614, nme7, nme4, nme3, nme6, nme2a; adenylate/nucleoside-diphosphate kinase: ak9.
- IDP => IMP. IDP + H2O <=> IMP + Orthophosphate (R00961, EC 3.6.1.5, 3.6.1.6, 3.6.1.64). Catalysed by apyrase: entpd8, entpd3, entpd1; ectonucleoside triphosphate diphosphohydrolase 5/6: entpd5a, entpd6; soluble calcium-activated nucleotidase 1: cant1a, cant1b; ectonucleoside triphosphate diphosphohydrolase 4: entpd4; U8 snoRNA-decapping enzyme: zgc:103759.
- dAMP <=> dADP. ATP + dAMP <=> ADP + dADP (R01547, EC 2.7.4.3). Catalysed by adenylate kinase: ak5l, ak8, ak5, ak4, ak7b, ak2, ak1; adenylate kinase: ak6; adenylate/nucleoside-diphosphate kinase: ak9.
- dAMP => Deoxyadenosine. dAMP + H2O <=> Deoxyadenosine + Orthophosphate (R02088, EC 3.1.3.5, 3.1.3.89). Catalysed by 5'-nucleotidase: 130546485, 130549910, 130551650, nt5c2b, nt5c2a, 130559346, 130559507, nt5c1ab, nt5c1aa, 130569349; 5'-deoxynucleotidase: hddc2; 5'-nucleotidase: nt5e.
- Deoxyadenosine => dAMP. ATP + Deoxyadenosine <=> ADP + dAMP (R02089, EC 2.7.1.76). Catalysed by deoxycitidine/deoxyadenosine/deoxyguanosine kinase: zgc:110540, dck.
- Deoxyadenosine => Deoxyinosine. Deoxyadenosine + H2O <=> Deoxyinosine + Ammonia (R02556, EC 3.5.4.4). Catalysed by adenosine deaminase: ada; adenosine deaminase CECR1: ada2b, ada2a.
- Deoxyadenosine <=> Adenine. Deoxyadenosine + Orthophosphate <=> Adenine + 2-Deoxy-D-ribose 1-phosphate (R02557, EC 2.4.2.1). Catalysed by purine-nucleoside phosphorylase: pnp5b, pnp5a, pnp4b, pnp6, pnp4a.

Modules complete in this genome:
- Adenine ribonucleotide biosynthesis, IMP => ADP,ATP (M00049)
- Guanine ribonucleotide biosynthesis, IMP => GDP,GTP (M00050)
- Pyrimidine ribonucleotide biosynthesis, UMP => UDP/UTP,CDP/CTP (M00052)
- Deoxyribonucleotide biosynthesis, ADP/GDP/CDP/UDP => dATP/dGTP/dCTP/dUTP (M00053)
- Pyrimidine deoxyribonucleotide biosynthesis, UDP => dTTP (M00938)
- Guanine ribonucleotide degradation, GMP => Urate (M00959)
- Adenine ribonucleotide degradation, AMP => Urate (M00958)
